Exopolysaccharide biosynthesis - Rhodococcus sp. PBTS 1
KEGG pathway rhu00543
Organism: Rhodococcus sp. PBTS 1 (Prokaryotes > Bacteria > Actinomycetota > Rhodococcus)
Derived from the reference map by orthology, which does not show that the pathway is active here.
Class: Metabolism > Glycan biosynthesis and metabolism

Extracellular polysaccharides or exopolysaccharides (EPS) are diverse macromolecules synthesized by microorganisms and secreted into the surrounding environment. Major parts of biofilms for bacterial communities are formed by exopolysaccharides, such as colonic acid, alginate, Psl polysaccharide, poly-N-acetyl-glucosamine and vibrio polysaccharide. Other examples of EPSs include amylovoran and stewartan in plant-pathogenic bacteria, as well as industrially used xanthan.

## Genes
- wecA (A3Q40_00809): Decaprenyl-phosphate N-acetylglucosaminephosphotransferase [K02851; EC 2.7.8.33, 2.7.8.35]
- A3Q40_03128: hypothetical protein [K20999]
